Organism: Mus musculus
Category: Metabolic
Propagated by homology from PW042808

## Summary
A triglyceride (TG, triacylglycerol, TAG, or triacylglyceride) is an ester derived from glycerol and three fatty acids. Triglycerides are the main constituents of body fat in humans and other animals, as well as vegetable fat. They are also present in the blood to enable the bidirectional transference of adipose fat and blood glucose from the liver, and are a major component of human skin oils. (Wikipedia) De novo biosynthesis of triglycerides is also known as the phosphatidic acid pathway, and it is mainly associated with the liver and adipose tissue. All membrane-localized enzymes are coloured dark green in the image. First, dihydroxyacetone phosphate (or glycerone phosphate) from glycolysis is used by the cytosolic enzyme glycerol-3-phosphate dehydrogenase [NAD(+)] to synthesize sn-glycerol 3-phosphate. Second, the mitochondrial outer membrane enzyme glycerol-3-phosphate acyltransferase esterifies an acyl-group to the sn-1 position of sn-glycerol 3-phosphate to form 1-acyl-sn-glycerol 3-phosphate (lysophosphatidic acid or LPA). The next three steps are localized to the endoplasmic reticulum membrane. The enzyme 1-acyl-sn-glycerol-3-phosphate acyltransferase converts LPA into phosphatidic acid (1,2-diacyl-sn-glycerol 3-phosphate) by esterifying an acyl-group to the sn-2 position of the glycerol backbone. Next, magnesium-dependent phosphatidate phosphatase catalyzes the conversion of phosphatidic acid into diacylglycerol. Last, the enzyme diacylglycerol O-acyltransferase synthesizes triacylglycerol from diacylglycerol and a fatty acyl-CoA.

## Reactions among these elements
1. Dihydroxyacetone phosphate + NADH => Glycerol 3-phosphate + NAD; enzyme: Glycerol-3-phosphate dehydrogenase [NAD(+)], cytoplasmic (Gpd1)
2. Isodocosanoyl-CoA + Glycerol 3-phosphate => Coenzyme A + LysoPA(i-22:0/0:0); enzyme: Glycerol-3-phosphate acyltransferase (Gpam)
3. LysoPA(i-22:0/0:0) + Docosanoyl-CoA => Coenzyme A + PA(i-22:0/22:0); enzyme: 1-Acyl-sn-glycerol-3-phosphate acyltransferase
4. PA(i-22:0/22:0) + Water => DG(i-22:0/22:0/0:0) + Phosphate; enzyme: Phosphatidate phosphatase
5. DG(i-22:0/22:0/0:0) + Heptadecanoyl-CoA => TG(i-22:0/22:0/17:0) + Coenzyme A; enzyme: Diacylglycerol O-acyltransferase

## Proteins
Glycerol-3-phosphate dehydrogenase [NAD(+)], cytoplasmic (Gpd1, P13707)

## Metabolites
DG(i-22:0/22:0/0:0); Dihydroxyacetone phosphate; Docosanoyl-CoA; Glycerol 3-phosphate; Heptadecanoyl-CoA; Isodocosanoyl-CoA; LysoPA(i-22:0/0:0); NAD; NADH; PA(i-22:0/22:0); TG(i-22:0/22:0/17:0)

Pathway: De Novo Triacylglycerol Biosynthesis TG(i-22:0/22:0/17:0) (PW150636)